1206745.3 (emmamglass/PATHGENN): Reactions with no subsystem
Organism: Helicobacter cinaedi CCUG 18818 = ATCC BAA-847
80 reactions and 97 genes.
The model names genes by KEGG entries, such as bgj:AWC36_09725. These are probably homologs, not this organism's own genes.

1. UDP-N-acetyl-D-glucosamine:protein-O-beta-N-acetyl-D-glucosaminyl transferase, EC 2.4.1.255
   UDP-N-acetylglucosamine + [Protein]-L-serine <-> UDP + [Protein]-3-O-(N-acetyl-D-glucosaminyl)-L-serine  (cytosol)
   Genes: bgj:AWC36_09725 or kma:B9H00_16455 or hadh:FRZ61_11600 or mana:MAMMFC1_02625

2. Udp-N-Acetyl-D-Galactosamine:D-Glucuronyl-N-Acetyl-1,3-Beta-D-Galactosaminylproteoglycan Beta-1,4-N-Acetylgalactosaminyltransferase, EC 2.4.1.175
   D-Glucuronyl-N-acetyl-1,3-beta-D-galactosaminylproteoglycan + UDP-N-acetyl-D-galactosamine <-> N-Acetyl-beta-D-galactosaminyl-1,4-beta-D-glucuronyl-N-acetyl-1,3- beta-D-galactosaminylproteoglycan + UDP  (cytosol)
   Genes: ag:BAC00523 or fbl:Fbal_0446

3. 2-oxoglutarate synthase, EC 1.2.7.3
   Succinyl-CoA + CO2 + H+ + Reducedferredoxin <-> CoA + 2-Oxoglutarate + Oxidizedferredoxin  (cytosol)
   Genes: hcp:HCN_1585 or hcb:HCBAA847_1814 or hcp:HCN_1588 or hcb:HCBAA847_1813

4. (FeFe)-hydrogenase, EC 1.12.7.2, 1.12.99.-
   2 H+ + 2 Reducedferredoxin <-> H2 + 2 Oxidizedferredoxin  (cytosol)
   Genes: barc:AOA65_1904 or mfo:Metfor_0144 or atm:ANT_22050

5. Zeta Carotene Hydrogen Donor Oxygen Oxidoreductase
   Neurosporene + H2 -> zeta-Carotene  (cytosol)
   Genes: hhd:HBHAL_2760

6. rxn41598_c, EC 1.18.6.2
   40 H2O + 40 ATP + N2 + 12 Reduced-ferredoxins <-> 40 ADP + 40 Phosphate + 2 NH3 + 26 H+ + 3 H2 + 12 Oxidized-ferredoxins  (cytosol)

7. [enzyme]-S-sulfanylcysteine:tRNA-uridine sulfurtransferase(ATP-hydrolysing), EC 2.8.1.4
   tRNA uridine + C15812 + ATP <-> tRNA containing s2U + C15811 + PPi + AMP  (cytosol)
   Genes: hcb:HCBAA847_2311 or hcp:HCN_1853 or rxy:Rxyl_1354 or hcp:HCN_2042

8. 3'(2'),5'-BISPHOSPHATE-NUCLEOTIDASE-RXN, EC 3.1.3.7
   Adenosine 3-5-bisphosphate + H2O -> Phosphate + AMP  (cytosol)
   Genes: kst:KSMBR1_2007 or capn:CBG49_08815 or dal:Dalk_2742

9. Monocarboxylic acid amide amidohydrolase, EC 3.5.1.4
   Monocarboxylic acid amide + H2O <-> Carboxylic acid + NH3  (cytosol)
   Genes: lagg:B0E33_10030

10. Pled, EC 2.7.7.65
   2 GTP <-> cdiGMP + 2 PPi + 2 H+  (cytosol)
   Genes: agc:BSY240_1070 or gao:A2G06_00385 or tjr:TherJR_1765 or lsd:EMK97_18055 or tfr:BR63_17360 or asoc:CB4_03438 or paco:AACT_2886 or dti:Desti_0042 or tai:Taci_0355 or paco:AACT_1468 or mev:Metev_1159 or dsf:UWK_03168

11. Phosphodiesterase (Misleading), EC 3.1.4.52
   H2O + cdiGMP <-> 5'-Phosphoguanylyl(3'->5')guanosine + H+  (cytosol)
   Genes: mad:HP15_p187g91 or sks:FCN78_13890 or amal:I607_15875 or scot:HBA18_16695

12. CTP:tRNA cytidylyltransferase, EC 2.7.7.72
   tRNA with a 3' cytidine + CTP <-> tRNA with a 3' CC + PPi + H+  (cytosol)
   Genes: hcb:HCBAA847_0920

13. ATP:tRNA adenylyltransferase, EC 2.7.7.72
   tRNA with a 3' CC + ATP <-> tRNA with a 3' CCA end + PPi + H+  (cytosol)
   Genes: hcb:HCBAA847_0920

14. N-Acetylmuramoyl-Ala amidohydrolase, EC 3.5.1.28
   N-Acetylmuramoyl-Ala + H2O <-> N-Acetyl-D-muramoate + L-Alanine  (cytosol)
   Genes: cpo:COPRO5265_1143 or bmeg:BG04_5564 or psy:PCNPT3_02190 or roc:HF520_02550 or hcb:HCBAA847_0366

15. Protein biosynthesis
   0.5 L-Alanine + 0.25 L-Arginine + 0.5 L-Asparagine + 0.5 L-Aspartate + 0.05 L-Cysteine + 0.25 L-Glutamine + 0.5 L-Glutamate + 0.5 Glycine + 0.05 L-Histidine + 0.5 L-Isoleucine + 0.5 L-Leucine + 0.5 L-Lysine + 0.25 L-Methionine + 0.5 L-Phenylalanine + 0.25 L-Proline + 0.5 L-Serine + 0.5 L-Threonine + 0.05 L-Tryptophan + 0.25 L-Tyrosine + 0.5 L-Valine + H2O + 20 ATP -> Protein biosynthesis + 20 ADP + 20 Phosphate  (cytosol)

16. Biomass Reaction
   0.4 Protein biosynthesis + 0.15 RNA transcription + 0.05 DNA replication + 0.05 Lipid + 0.2 Cofactor Pool + 20 H2O + 20 ATP -> Biomass + 20 ADP + 20 Phosphate  (cytosol)

17. 2-dehydro-L-idonate:NADP+ 5-oxidoreductase, EC 1.1.1.274
   2-Dehydro-D-galactonate + NADP <-> 2,5-diketo-D-gluconate + NADPH + H+  (cytosol)
   Genes: erm:EYR00_12015

18. 1.3.1.10-RXN, EC 1.3.1.104, 1.3.1.39
   Acyl-[acyl-carrier protein] + NADP <-> trans-2,3-Dehydroacyl-[acyl-carrier protein] + NADPH + H+  (cytosol)
   Genes: hcp:HCN_1899

19. ATP:N-acetyl-D-glucosamine 1-phosphotransferase, EC 2.7.1.162
   ATP + N-Acetyl-beta-D-glucosamine <-> 2-acetamido-2-deoxy-1-O-phosphonato-alpha-D-glucopyranose + ADP + H+  (cytosol)
   Genes: mea:Mex_1p4874

20. ATP:adenylylsulfate 3'-phosphotransferase, EC 2.7.1.25
   ATP + Adenylylselenate <-> 3'-Phosphoadenylylselenate + ADP + H+  (cytosol)
   Genes: rpt:Rpal_0824 or fpla:A4U99_03100 or pmob:HG718_01310 or bra:BRADO1063 or ahu:A6A40_03165 or gni:GNIT_1188

21. Plastoquinol:oxidized-plastocyanin oxidoreductase, EC 1.10.9.1
   Plastoquinol-9 + 2 Oxidized plastocyanin <-> Plastoquinone A + 2 Reduced plastocyanin + 2 H+  (cytosol)
   Genes: gme:Gmet_1922

22. Plastoquinol:oxidized-plastocyanin oxidoreductase, EC 1.10.9.1
   Plastoquinol-1 + 2 Oxidized plastocyanin <-> Plastoquinone-1 + 2 H+ + 2 Reduced plastocyanin  (cytosol)
   Genes: gme:Gmet_1922

23. dTDPglucose 4-epimerase, EC 5.1.3.2
   dTDPglucose <-> dTDP-galactose  (cytosol)
   Genes: hcb:HCBAA847_0313 or hcp:HCN_0308 or hcp:HCN_1556 or acib:ACBT_0331 or nmz:NMBNZ0533_0083

24. tRNA-guanine:queuine tRNA-ribosyltransferase, EC 2.4.2.29
   Base Q + tRNA guanine <-> tRNA queuine + Guanine  (cytosol)
   Genes: cis:CINS_0506 or hcp:HCN_0360 or psf:PSE_3210

25. Geranylgeranyl Reductase
   Geranylgeranyl diphosphate + NADPH + 5 H+ <-> NADP + Phytyl diphosphate  (cytosol)
   Genes: mbj:KQ51_00171 or aoe:Clos_1275

26. 4-(phosphonooxy)threonine:NAD oxidoreductase, EC 1.1.1.262
   NAD + 4-(Phosphonooxy)-threonine -> NADH + CO2 + 3-Amino-2-oxopropyl phosphate  (cytosol)
   Genes: rhj:HZY79_12550 or hcp:HCN_1724

27. Methanol Hydrogen Peroxide Oxidoreductase, EC 1.11.1.21, 1.11.1.6, 1.11.1.7
   H2O2 + Methanol -> Formaldehyde + 2 H2O  (cytosol)
   Genes: hcp:HCN_0210 or hcb:HCBAA847_0874 or rsa:RSal33209_0845

28. (S)-2-Acetolactate pyruvate-lyase (carboxylating), EC 2.2.1.6
   2-Hydroxyethyl-ThPP + Pyruvate <-> TPP + (2S)-2-hydroxy-2-methyl-3-oxobutanoate  (cytosol)
   Genes: hcb:HCBAA847_1964 or hcp:HCN_1726

29. (S)-2-Aceto-2-hydroxybutanoate pyruvate-lyase (carboxylating), EC 2.2.1.6
   2-Oxobutyrate + 2-Hydroxyethyl-ThPP <-> TPP + 2-Aceto-2-hydroxybutanoate  (cytosol)
   Genes: hcb:HCBAA847_1964 or hcp:HCN_1726

30. 2-Acetolactate pyruvate-lyase (carboxylating), EC 2.2.1.6
   Pyruvate + 2-Hydroxyethyl-ThPP <-> TPP + ALCTT  (cytosol)
   Genes: hcb:HCBAA847_1964 or hcp:HCN_1726

31. NADH:(quinone-acceptor) oxidoreductase, EC 1.6.5.2
   Vitamin K + NADH + H+ <-> Reduced Vitamin K + NAD  (cytosol)
   Genes: acaa:ACAN_2637 or bcz:BCE33L3128

32. O3-Acetyl-L-serine acetate-lyase (adding hydrogen sulfide), EC 2.5.1.47, 2.5.1.49
   H2S2O3 + O-Acetyl-L-serine + trdrd <-> Acetate + H+ + Sulfite + L-Cysteine + trdox  (cytosol)
   Genes: deu:DBW_0252 or hcp:HCN_0263 or hcp:HCN_0367 or hcp:HCN_1178

33. Hydrogen Sulfide Nadp Oxidoreductase
   3 H2O + NADP + H2S <-> NADPH + 5 H+ + Sulfite  (cytosol)
   Genes: mgro:FZ046_21945

34. Nicotinate Nucleotide Pyrophosphate Phosphoribosyltransferase Carboxylating
   3 Quinolinate + H+ + 5 PRPP -> 13 CO + 6 PPi + 3 Nicotinate ribonucleotide  (cytosol)
   Genes: hcp:HCN_0936

35. Acylphosphatase, EC 3.6.1.7
   H2O + 1,3-Bisphospho-D-glycerate -> Phosphate + H+ + 3-Phosphoglycerate  (cytosol)
   Genes: psub:Pelsub_P2028 or hcp:HCN_1267

36. 3-Methyl-2-Oxobutanoate:Lipoamide Oxidoreductase(Decarboxylating And Acceptor-2-Methylpropanoylating), EC 1.2.4.4
   Lipoamide + H+ + 3-Methyl-2-oxobutanoate -> S-(2-Methylpropionyl)-dihydrolipoamide + CO2  (cytosol)
   Genes: stq:Spith_2022 or vbl:L21SP4_02476

37. 2-oxoisovalerate dehydrogenase, putative / 3-methyl-2-oxobutanoate dehydrogenase, putative / branched-chain alpha-keto acid dehydrogenase E1 alpha subunit, putative, EC 1.2.4.4
   2-Oxo-3-methylvalerate + H+ + Lipoamide <-> S-(2-Methylbutanoyl)-dihydrolipoamide + CO2  (cytosol)
   Genes: stq:Spith_2022 or vbl:L21SP4_02476

38. Udp Glucose Nad 6 Oxidoreductase
   H2O + NAD + UDP-glucose -> NADH + 4 H+ + UDPglucuronate  (cytosol)
   Genes: hcb:HCBAA847_1968 or hcp:HCN_1731

39. Alpha-D-Glucuronate:N-Acetyl-Beta-D-Galactosaminyl-(1->4)-Beta-D-Glucuronosyl-Proteoglycan 3-Beta-Glucuronosyltransferase, EC 2.4.1.226
   N-Acetyl-beta-D-galactosaminyl-(1->4)-beta-D- glucuronosylproteoglycan + UDPglucuronate <-> beta-D-Glucuronosyl-(1->3)-N-acetyl-beta-D-galactosaminyl-(1->4)- beta-D-glucuronosylproteoglycan + UDP  (cytosol)
   Genes: ag:BAC00523 or fbl:Fbal_0446

40. Os03g0599800 protein, EC 5.4.99.30
   UDP-L-arabinofuranose <-> UDP-L-arabinose  (cytosol)
   Genes: hcb:HCBAA847_0661

41. Atp:L-Selenomethione S-Adenosyltransferase, EC 2.5.1.6
   Selenomethionine + H2O + ATP <-> Se-Adenosylselenomethionine + Phosphate + PPi + H+  (cytosol)
   Genes: hcb:HCBAA847_1192

42. rxn03282, EC 1.1.1.1
   5beta-Cholestane-3alpha,7alpha,26-triol + NAD <-> 3alpha,7alpha-Dihydroxy-5beta-cholestan-26-al + NADH + H+  (cytosol)
   Genes: afc:AFAEC_0067

43. tRNA containing 5-carboxymethylaminomethyl-2-thiouridine:oxygenoxidoreductase, EC 1.5.3.-
   tRNA containing cnm5s2U + H2O + O2 <-> tRNA containing 5-aminomethyl-2-thiouridine + H2O2 + Glyoxalate  (cytosol)
   Genes: xpo:XPG1_1187

44. S-adenosyl-L-methionine:tRNA 5-methylaminomethyl-2-thiouridinemethyltransferase, EC 2.1.1.61
   tRNA containing 5-aminomethyl-2-thiouridine + S-Adenosyl-L-methionine <-> tRNA containing 5-methylaminomethyl-2-thiouridylate + S-Adenosyl-homocysteine + H+  (cytosol)
   Genes: xpo:XPG1_1187

45. Aconitate Hydratase, Glyoxysome, EC 4.2.1.3
   Citrate <-> Isocitrate  (cytosol)
   Genes: hcb:HCBAA847_1087

46. Malate Oxidase, EC 1.1.3.3
   O2 + L-Malate -> H2O2 + Oxaloacetate  (cytosol)
   Genes: hcb:HCBAA847_1101

47. Histidinol dehydrogenase, EC 1.1.1.23
   H2O + 2 NAD + L-Histidinol <-> 2 NADH + 3 H+ + L-Histidine  (cytosol)
   Genes: hcb:HCBAA847_1100

48. CDP-Diacylglycerol pyrophostatase (n-C16:0), EC 3.6.1.26
   CDP-1,2-dihexadecanoylglycerol + H2O <-> 1,2-dihexadecanoyl-sn-glycerol 3-phosphate + CMP + H+  (cytosol)

49. Phospholipase A1 (phosphatidate, n-C16:0) (periplasm), EC 3.1.1.32
   H2O + 1,2-dihexadecanoyl-sn-glycerol 3-phosphate <-> 2-hexadecanoyl-sn-glycerol 3-phosphate + H+ + Palmitate  (cytosol)

50. Lysophospholipase L2 (2-acylglycerophosphotidate, n-C16:0), EC 3.1.1.5
   H2O + 2-hexadecanoyl-sn-glycerol 3-phosphate <-> 2 H+ + Glycerol-3-phosphate + Palmitate  (cytosol)

51. Lysophospholipase L1 (2-acylglycerophosphotidate, n-C18:0) (periplasm), EC 3.1.1.5
   H2O + 1-octadecanoyl-sn-glycerol 3-phosphate <-> H+ + Glycerol-3-phosphate + ocdca  (cytosol)

52. myristoyl-glycerol-3-phosphate O-acyltransferase, EC 2.3.1.15
   Myristoyl-CoA + Glycerol-3-phosphate <-> 1-tetradecanoyl-sn-glycerol 3-phosphate + CoA  (cytosol)

53. glycerol-3-phosphate acyltransferase (C14:0), EC 2.3.1.15
   Glycerol-3-phosphate + Myristoyl-ACP <-> ACP + 1-tetradecanoyl-sn-glycerol 3-phosphate  (cytosol)

54. 1-tetradecanoyl-sn-glycerol 3-phosphate O-acyltransferase (n-C14:0), EC 2.3.1.51
   1-tetradecanoyl-sn-glycerol 3-phosphate + H+ + Myristoyl-ACP <-> 1,2-ditetradecanoyl-sn-glycerol 3-phosphate + ACP  (cytosol)

55. diacylglycerol kinase (n-C14:0), EC 2.7.1.107
   ATP + 1,2-Diacyl-sn-glycerol ditetradecanoyl <-> 1,2-ditetradecanoyl-sn-glycerol 3-phosphate + ADP  (cytosol)

56. CDP-Diacylglycerol pyrophostatase (n-C14:0), EC 3.6.1.26
   CDP-1,2-ditetradecanoylglycerol + H2O <-> CMP + H+ + 1,2-ditetradecanoyl-sn-glycerol 3-phosphate  (cytosol)

57. Phosphatidylglycerol synthase (n-C16:0), EC 2.7.8.5
   Glycerol-3-phosphate + CDP-1,2-dihexadecanoylglycerol <-> CMP + Phosphatidylglycerophosphate dihexadecanoyl  (cytosol)

58. Lipid composition
   0.005 Phosphatidylglycerophosphate ditetradecanoyl + 0.005 Phosphatidylglycerophosphate dihexadecanoyl + 0.005 Phosphatidylglycerol dioctadecanoyl + 0.005 Diglucosyl-1,2 dipalmitoylglycerol + 0.005 Monoglucosyl-1,2 dipalmitoylglycerol + 0.005 Diglucosyl-1,2 dimyristoylglycerol + 0.005 Monoglucosyl-1,2 dimyristoylglycerol -> Lipid  (cytosol)

59. Phosphatidylglycerol synthase (n-C14:0), EC 2.7.8.5
   Glycerol-3-phosphate + CDP-1,2-ditetradecanoylglycerol <-> CMP + Phosphatidylglycerophosphate ditetradecanoyl  (cytosol)

60. Phospholipase A2 (phosphatidate, n-C18:0) (periplasm), EC 3.1.1.4
   1,2-dioctadecanoyl-sn-glycerol 3-phosphate + H2O <-> ocdca + 1-octadecanoyl-sn-glycerol 3-phosphate + 2 H+  (cytosol)

61. diacylglycerol kinase (n-C16:0), EC 2.7.1.107
   1,2-Diacyl-sn-glycerol dihexadecanoyl + ATP <-> ADP + 1,2-dihexadecanoyl-sn-glycerol 3-phosphate  (cytosol)

62. myristoyl-UDP-glucosyltransferase (monoglucosyl)
   1,2-Diacyl-sn-glycerol ditetradecanoyl + UDP-glucose <-> UDP + Monoglucosyl-1,2 dimyristoylglycerol  (cytosol)

63. myristoyl-UDP-glucosyltransferase (diglucosyl)
   Monoglucosyl-1,2 dimyristoylglycerol + UDP-glucose <-> Diglucosyl-1,2 dimyristoylglycerol + UDP  (cytosol)

64. DNA replication
   dATP + 0.5 dCTP + TTP + 0.5 dGTP + 4 ATP + H2O -> DNA replication + 4 ADP + 4 Phosphate + PPi  (cytosol)

65. Sodium Pump, EC 3.6.3.9, 7.2.2.l
   H2O [extracellular] + ATP [cytosol] + 2 K+ [extracellular] + 3 Na+ [extracellular] <-> ADP [cytosol] + Phosphate [cytosol] + H+ [cytosol] + 2 K+ [cytosol] + 3 Na+ [cytosol]

66. RNA transcription
   0.5 CTP + 0.5 UTP + 2 ATP + 0.5 GTP + H2O -> RNA transcription + 2 ADP + 2 Phosphate + PPi  (cytosol)

67. palmitoyl-UDP-glucosyltransferase (monoglucosyl)
   UDP-glucose + 1,2-Diacyl-sn-glycerol dihexadecanoyl <-> UDP + Monoglucosyl-1,2 dipalmitoylglycerol  (cytosol)

68. palmitoyl-UDP-glucosyltransferase (diglucosyl)
   UDP-glucose + Monoglucosyl-1,2 dipalmitoylglycerol <-> UDP + Diglucosyl-1,2 dipalmitoylglycerol  (cytosol)

69. Myristicoyl-CoA desaturase (n-C14:0CoA -> n-C14:1CoA)
   NADPH + O2 + 2 H+ + Myristoyl-CoA <-> 2 H2O + NADP + Tetradecenoyl-CoA  (cytosol)

70. fatty acid oxidation (double bonds on even num. carbon), peroxisomal
   Tetradecenoyl-CoA + 6 H2O + 6 NAD + NADPH + 6 O2 + 6 CoA <-> 6 NADH + NADP + 7 Acetyl-CoA + 6 H2O2 + 6 H+  (cytosol)

71. Acetyl-Coa Carboxylase (Biotin-Dependent), EC 6.4.1.2
   Acetyl-CoA + Carboxybiotin-carboxyl-carrier protein <-> Malonyl-CoA + Holo-[carboxylase]  (cytosol)
   Genes: hcb:HCBAA847_0455 or hcb:HCBAA847_2259

72. biotin carboxylase, EC 6.3.4.14
   Holo-[carboxylase] + ATP + H2CO3 <-> Carboxybiotin-carboxyl-carrier protein + ADP + Phosphate + H+  (cytosol)
   Genes: hcp:HCN_1536

73. Cofactor Pool
   0.005 Pyridoxol + 0.005 Folate + 0.005 Nicotinamide + 0.005 Mn2+ + 0.005 Ca2+ + 0.005 K+ + 0.005 BIOT + 0.005 PAN + 0.005 ABEE + 0.005 Riboflavin + 0.005 Thiamin + 0.005 Co2+ + 0.005 Mg + 0.005 Na+ + 0.005 Fe2+ + 0.005 Cl- + 0.005 Acetyl-CoA + 0.0005 CoA + 0.0005 FAD + 0.005 NAD + 0.005 NADH + 0.005 NADP + 0.005 NADPH + 0.005 ATP + 0.005 ADP + 0.5 Phosphate + 0.005 PPi + 0.005 GTP + 0.005 GDP -> Cofactor Pool  (cytosol)

74. Fatty acid oxidation (n-C16:0)
   7 NADH + PPi + AMP + 8 Acetyl-CoA + 8 H+ + 7 FADH2 -> 7 H2O + ATP + 7 NAD + 8 CoA + 7 FAD + Palmitate  (cytosol)

75. Fatty acid oxidation (octadecanoate)
   8 NADH + PPi + AMP + 9 Acetyl-CoA + 9 H+ + 8 FADH2 -> 8 H2O + ATP + 8 NAD + 9 CoA + 8 FAD + ocdca  (cytosol)

76. rxn40643_c, EC 1.14.14.47
   3 Reduced-flavodoxins + 4 O2 + 2 L-Arginine + 4 H+ <-> 3 Oxidized-flavodoxins + 4 H2O + 2 Citrulline + 2 NO  (cytosol)

77. Cytochrome C Oxidase, EC 1.7.2.1, 1.9.3.1
   O2 + 4 Cytochrome c2+ + 4 H+ <-> 4 Cytochrome c3+ + 2 H2O  (cytosol)
   Genes: hhy:Halhy_4875

78. Nitrite:(acceptor) oxidoreductase, EC 1.7.99.4
   Nitrite + H2O + 2 Cytochrome c3+ <-> Nitrate + 3 H+ + 2 Cytochrome c2+  (cytosol)
   Genes: hcb:HCBAA847_1272

79. cardiolipin synthase (periplasmic, n-C18:0)
   2 Phosphatidylglycerol dioctadecanoyl <-> cardiolipin tetraoctadecanoyl + Glycerol  (cytosol)

80. cardiolipin hydrolase (periplasm, n-C18:0)
   cardiolipin tetraoctadecanoyl + H2O <-> 1,2-dioctadecanoyl-sn-glycerol 3-phosphate + Phosphatidylglycerol dioctadecanoyl  (cytosol)